# Metabolic pathways - Wolbachia endosymbiont of Listronotus oregonensis (part 1 of 3)
KEGG pathway welo01100
Organism: Wolbachia endosymbiont of Listronotus oregonensis (Prokaryotes > Bacteria > Alphaproteobacteria > Wolbachia)
Projected from a reference pathway through KEGG orthologs, so not all of it need apply to this organism.
Class: Pathway map

De novo purine biosynthesis, PRPP + glutamine => IMP (module M00048, complete in this genome)
1) 5-Phospho-alpha-D-ribose 1-diphosphate + L-Glutamine <=> 5-Phosphoribosylamine. 5-Phosphoribosylamine + Diphosphate + L-Glutamate <=> L-Glutamine + 5-Phospho-alpha-D-ribose 1-diphosphate + H2O (R01072, EC 2.4.2.14). Catalysed by amidophosphoribosyltransferase: purF (NMD99_06475).
2) 5-Phosphoribosylamine <=> 5'-Phosphoribosylglycinamide. ATP + 5-Phosphoribosylamine + Glycine <=> ADP + Orthophosphate + 5'-Phosphoribosylglycinamide (R04144, EC 6.3.4.13). Catalysed by phosphoribosylamine---glycine ligase: purD (NMD99_01480).
3) 5'-Phosphoribosylglycinamide <=> 5'-Phosphoribosyl-N-formylglycinamide. 10-Formyltetrahydrofolate + 5'-Phosphoribosylglycinamide <=> Tetrahydrofolate + 5'-Phosphoribosyl-N-formylglycinamide (R04325, EC 2.1.2.2). Catalysed by phosphoribosylglycinamide formyltransferase 1: purN (NMD99_06415).
4) 5'-Phosphoribosyl-N-formylglycinamide <=> 2-(Formamido)-N1-(5'-phosphoribosyl)acetamidine. ATP + 5'-Phosphoribosyl-N-formylglycinamide + L-Glutamine + H2O <=> ADP + Orthophosphate + 2-(Formamido)-N1-(5'-phosphoribosyl)acetamidine + L-Glutamate (R04463, EC 6.3.5.3). Catalysed by phosphoribosylformylglycinamidine synthase subunit PurQ / glutaminase: NMD99_04410; phosphoribosylformylglycinamidine synthase subunit PurSL: NMD99_04650.
5) 2-(Formamido)-N1-(5'-phosphoribosyl)acetamidine <=> Aminoimidazole ribotide. ATP + 2-(Formamido)-N1-(5'-phosphoribosyl)acetamidine <=> ADP + Orthophosphate + Aminoimidazole ribotide (R04208, EC 6.3.3.1). Catalysed by phosphoribosylformylglycinamidine cyclo-ligase: purM (NMD99_04385).
6) Aminoimidazole ribotide <=> 5-Carboxyamino-1-(5-phospho-D-ribosyl)imidazole. ATP + Aminoimidazole ribotide + HCO3- <=> ADP + Orthophosphate + 5-Carboxyamino-1-(5-phospho-D-ribosyl)imidazole (R07404, EC 6.3.4.18). Catalysed by 5-(carboxyamino)imidazole ribonucleotide synthase: NMD99_03300.
7) 5-Carboxyamino-1-(5-phospho-D-ribosyl)imidazole <=> 1-(5-Phospho-D-ribosyl)-5-amino-4-imidazolecarboxylate (R07405, EC 5.4.99.18). Catalysed by 5-(carboxyamino)imidazole ribonucleotide mutase: purE (NMD99_00295).
8) 1-(5-Phospho-D-ribosyl)-5-amino-4-imidazolecarboxylate <=> 1-(5'-Phosphoribosyl)-5-amino-4-(N-succinocarboxamide)-imidazole. ATP + 1-(5-Phospho-D-ribosyl)-5-amino-4-imidazolecarboxylate + L-Aspartate <=> ADP + Orthophosphate + 1-(5'-Phosphoribosyl)-5-amino-4-(N-succinocarboxamide)-imidazole (R04591, EC 6.3.2.6). Catalysed by phosphoribosylaminoimidazole-succinocarboxamide synthase: NMD99_04390.
9) 1-(5'-Phosphoribosyl)-5-amino-4-(N-succinocarboxamide)-imidazole <=> 1-(5'-Phosphoribosyl)-5-amino-4-imidazolecarboxamide. 1-(5'-Phosphoribosyl)-5-amino-4-(N-succinocarboxamide)-imidazole <=> Fumarate + 1-(5'-Phosphoribosyl)-5-amino-4-imidazolecarboxamide (R04559, EC 4.3.2.2). Catalysed by adenylosuccinate lyase: purB (NMD99_02220).
10) 1-(5'-Phosphoribosyl)-5-amino-4-imidazolecarboxamide <=> 1-(5'-Phosphoribosyl)-5-formamido-4-imidazolecarboxamide. 10-Formyltetrahydrofolate + 1-(5'-Phosphoribosyl)-5-amino-4-imidazolecarboxamide <=> Tetrahydrofolate + 1-(5'-Phosphoribosyl)-5-formamido-4-imidazolecarboxamide (R04560, EC 2.1.2.3). Catalysed by phosphoribosylaminoimidazolecarboxamide formyltransferase / IMP cyclohydrolase: purH (NMD99_07045).
11) 1-(5'-Phosphoribosyl)-5-formamido-4-imidazolecarboxamide <=> IMP. IMP + H2O <=> 1-(5'-Phosphoribosyl)-5-formamido-4-imidazolecarboxamide (R01127, EC 3.5.4.10). Catalysed by phosphoribosylaminoimidazolecarboxamide formyltransferase / IMP cyclohydrolase: purH.

Deoxyribonucleotide biosynthesis, ADP/GDP/CDP/UDP => dATP/dGTP/dCTP/dUTP (module M00053, complete in this genome)
1) ADP <=> dADP. dADP + Thioredoxin disulfide + H2O <=> Thioredoxin + ADP (R02017, EC 1.17.4.1). Catalysed by ribonucleoside-diphosphate reductase alpha chain: NMD99_00525; ribonucleoside-diphosphate reductase beta chain: NMD99_06230.
2) dADP <=> dATP. ATP + dADP <=> ADP + dATP (R01137, EC 2.7.4.6). Catalysed by nucleoside-diphosphate kinase: ndk (NMD99_04925).
3) New starting compound: GDP <=> dGDP. dGDP + Thioredoxin disulfide + H2O <=> GDP + Thioredoxin (R02019, EC 1.17.4.1). Catalysed by ribonucleoside-diphosphate reductase alpha chain: NMD99_00525; ribonucleoside-diphosphate reductase beta chain: NMD99_06230.
4) dGDP <=> dGTP. ATP + dGDP <=> ADP + dGTP (R01857, EC 2.7.4.6). Catalysed by nucleoside-diphosphate kinase: ndk.
5) New starting compound: CDP <=> dCDP. dCDP + Thioredoxin disulfide + H2O <=> Thioredoxin + CDP (R02024, EC 1.17.4.1). Catalysed by ribonucleoside-diphosphate reductase alpha chain: NMD99_00525; ribonucleoside-diphosphate reductase beta chain: NMD99_06230.
6) dCDP <=> dCTP. ATP + dCDP <=> ADP + dCTP (R02326, EC 2.7.4.6). Catalysed by nucleoside-diphosphate kinase: ndk.
7) New starting compound: UDP <=> dUDP. dUDP + Thioredoxin disulfide + H2O <=> Thioredoxin + UDP (R02018, EC 1.17.4.1). Catalysed by ribonucleoside-diphosphate reductase alpha chain: NMD99_00525; ribonucleoside-diphosphate reductase beta chain: NMD99_06230.
8) dUDP <=> dUTP. ATP + dUDP <=> ADP + dUTP (R02331, EC 2.7.4.6). Catalysed by nucleoside-diphosphate kinase: ndk.

Citrate cycle, first carbon oxidation, oxaloacetate => 2-oxoglutarate (module M00010, complete in this genome)
1) Oxaloacetate + Acetyl-CoA <=> Citrate. Citrate + CoA <=> Acetyl-CoA + H2O + Oxaloacetate (R00351, EC 2.3.3.1). Catalysed by citrate synthase: NMD99_03105.
2) Citrate <=> Isocitrate. Citrate <=> cis-Aconitate + H2O (R01325, EC 4.2.1.3). Catalysed by aconitate hydratase A / 2-methylisocitrate dehydratase: acnA (NMD99_02270). Then: Isocitrate <=> cis-Aconitate + H2O (R01900, EC 4.2.1.3). Catalysed by aconitate hydratase A / 2-methylisocitrate dehydratase: acnA. Alternatively: Citrate <=> Isocitrate (R01324, EC 4.2.1.3). Catalysed by aconitate hydratase A / 2-methylisocitrate dehydratase: acnA.
3) Isocitrate <=> 2-Oxoglutarate. Isocitrate + NADP+ <=> Oxalosuccinate + NADPH + H+ (R01899, EC 1.1.1.42). Catalysed by isocitrate dehydrogenase: icd (NMD99_02920). Then: Oxalosuccinate <=> 2-Oxoglutarate + CO2 (R00268, EC 1.1.1.42). Catalysed by isocitrate dehydrogenase: icd. Alternatively: Isocitrate + NADP+ <=> 2-Oxoglutarate + CO2 + NADPH + H+ (R00267, EC 1.1.1.42). Catalysed by isocitrate dehydrogenase: icd.

Pyrimidine deoxyribonucleotide biosynthesis, UDP => dTTP (module M00938, complete in this genome)
1) UDP <=> dUDP. Reaction R02018 (NMD99_00525, NMD99_06230), as in step 7 of module M00053.
2) dUDP <=> dUTP. Reaction R02331 (ndk), as in step 8 of module M00053.
3) dUTP <=> dUMP. dUTP + H2O <=> dUMP + Diphosphate (R02100, EC 3.6.1.23). Catalysed by dUTP diphosphatase: dut (NMD99_02080).
4) dUMP <=> dTMP. 5,10-Methylenetetrahydrofolate + dUMP + NADPH + H+ <=> Tetrahydrofolate + dTMP + NADP+ (R06613, EC 2.1.1.148). Catalysed by thymidylate synthase (FAD): thyX (NMD99_04865).
5) dTMP <=> dTDP. ATP + dTMP <=> ADP + dTDP (R02094, EC 2.7.4.9). Catalysed by dTMP kinase: tmk (NMD99_05960).
6) dTDP <=> dTTP. ATP + dTDP <=> ADP + dTTP (R02093, EC 2.7.4.6). Catalysed by nucleoside-diphosphate kinase: ndk.

Guanine ribonucleotide biosynthesis, IMP => GDP,GTP (module M00050, complete in this genome)
1) IMP <=> Xanthosine 5'-phosphate. IMP + NAD+ + H2O <=> Xanthosine 5'-phosphate + NADH + H+ (R01130, EC 1.1.1.205). Catalysed by IMP dehydrogenase: guaB (NMD99_00580).
2) Xanthosine 5'-phosphate <=> GMP. ATP + Xanthosine 5'-phosphate + Ammonia <=> AMP + Diphosphate + GMP (R01230, EC 6.3.5.2). Catalysed by GMP synthase (glutamine-hydrolysing): guaA (NMD99_02860). Alternatively: ATP + Xanthosine 5'-phosphate + L-Glutamine + H2O <=> AMP + Diphosphate + GMP + L-Glutamate (R01231, EC 6.3.5.2). Catalysed by GMP synthase (glutamine-hydrolysing): guaA.
3) GMP <=> GDP. ATP + GMP <=> ADP + GDP (R00332, EC 2.7.4.8). Catalysed by guanylate kinase: gmk (NMD99_02815).
4) GDP <=> GTP. ATP + GDP <=> ADP + GTP (R00330, EC 2.7.4.6). Catalysed by nucleoside-diphosphate kinase: ndk.

Pyrimidine ribonucleotide biosynthesis, UMP => UDP/UTP,CDP/CTP (module M00052, complete in this genome)
1) UMP <=> UDP. ATP + UMP <=> ADP + UDP (R00158, EC 2.7.4.22). Catalysed by uridylate kinase: pyrH (NMD99_01750).
2) UDP <=> UTP. ATP + UDP <=> ADP + UTP (R00156, EC 2.7.4.6). Catalysed by nucleoside-diphosphate kinase: ndk.
3) UTP <=> CTP. ATP + UTP + Ammonia <=> ADP + Orthophosphate + CTP (R00571, EC 6.3.4.2). Catalysed by CTP synthase: NMD99_00125. Alternatively: ATP + UTP + L-Glutamine + H2O <=> ADP + Orthophosphate + CTP + L-Glutamate (R00573, EC 6.3.4.2). Catalysed by CTP synthase: NMD99_00125.
4) CTP <=> CDP. ATP + CDP <=> ADP + CTP (R00570, EC 2.7.4.6). Catalysed by nucleoside-diphosphate kinase: ndk.

Adenine ribonucleotide biosynthesis, IMP => ADP,ATP (module M00049, complete in this genome)
1) IMP <=> N6-(1,2-Dicarboxyethyl)-AMP. GTP + IMP + L-Aspartate <=> GDP + Orthophosphate + N6-(1,2-Dicarboxyethyl)-AMP (R01135, EC 6.3.4.4). Catalysed by adenylosuccinate synthase: NMD99_01120.
2) N6-(1,2-Dicarboxyethyl)-AMP <=> AMP. N6-(1,2-Dicarboxyethyl)-AMP <=> Fumarate + AMP (R01083, EC 4.3.2.2). Catalysed by adenylosuccinate lyase: purB.
3) AMP <=> ADP. ATP + AMP <=> 2 ADP (R00127, EC 2.7.4.3). Catalysed by adenylate kinase: NMD99_02460.
4) ADP <=> ATP. ATP + NDP <=> ADP + Nucleoside triphosphate (R00331, EC 2.7.4.6). Catalysed by nucleoside-diphosphate kinase: ndk.

Lipoic acid biosynthesis, plants and bacteria, octanoyl-ACP => dihydrolipoyl-E2/H (module M00881, complete in this genome)
1) Octanoyl-[acp] <=> [Lipoyl-carrier protein E2]-N6-octanoyl-L-lysine. Octanoyl-[acp] + Lipoyl-carrier protein E2 <=> [Lipoyl-carrier protein E2]-N6-octanoyl-L-lysine + Acyl-carrier protein (R12427, EC 2.3.1.181). Catalysed by lipoyl(octanoyl) transferase: lipB (NMD99_02165).
2) [Lipoyl-carrier protein E2]-N6-octanoyl-L-lysine <=> Enzyme N6-(dihydrolipoyl)lysine. [Lipoyl-carrier protein E2]-N6-octanoyl-L-lysine + [Fe-S] cluster scaffold protein carrying a [4Fe-4S]2+ cluster + 2 S-Adenosyl-L-methionine + 2 Reduced [2Fe-2S] ferredoxin + 8 H+ <=> Enzyme N6-(dihydrolipoyl)lysine + [Fe-S] cluster scaffold protein + 2 Hydrogen sulfide + 4 Fe2+ + 2 L-Methionine + 2 5'-Deoxyadenosine + 2 Oxidized [2Fe-2S] ferredoxin (R12423, EC 2.8.1.8). Catalysed by lipoyl synthase: lipA (NMD99_01005).
3) From the substrate of step 1: Octanoyl-[acp] <=> [Glycine cleavage system H]-N6-octanoyl-L-lysine. Octanoyl-[acp] + Glycine cleavage system H <=> [Glycine cleavage system H]-N6-octanoyl-L-lysine + Acyl-carrier protein (R12428, EC 2.3.1.181). Catalysed by lipoyl(octanoyl) transferase: lipB.
4) [Glycine cleavage system H]-N6-octanoyl-L-lysine <=> Dihydrolipoylprotein. [Glycine cleavage system H]-N6-octanoyl-L-lysine + [Fe-S] cluster scaffold protein carrying a [4Fe-4S]2+ cluster + 2 S-Adenosyl-L-methionine + 2 Reduced [2Fe-2S] ferredoxin + 8 H+ <=> Dihydrolipoylprotein + [Fe-S] cluster scaffold protein + 2 Hydrogen sulfide + 4 Fe2+ + 2 L-Methionine + 2 5'-Deoxyadenosine + 2 Oxidized [2Fe-2S] ferredoxin (R12424, EC 2.8.1.8). Catalysed by lipoyl synthase: lipA.

Phosphatidylethanolamine (PE) biosynthesis, PA => PS => PE (module M00093, complete in this genome)
1) Phosphatidate <=> CDP-diacylglycerol. CTP + Phosphatidate <=> Diphosphate + CDP-diacylglycerol (R01799, EC 2.7.7.41). Catalysed by phosphatidate cytidylyltransferase: NMD99_01730.
2) CDP-diacylglycerol <=> Phosphatidylserine. CDP-diacylglycerol + L-Serine <=> CMP + Phosphatidylserine (R01800, EC 2.7.8.8). Catalysed by CDP-diacylglycerol---serine O-phosphatidyltransferase: NMD99_04555.
3) Phosphatidylserine <=> Phosphatidylethanolamine. Phosphatidylserine <=> Phosphatidylethanolamine + CO2 (R02055, EC 4.1.1.65). Catalysed by phosphatidylserine decarboxylase: NMD99_04560.

Proline degradation, proline => glutamate (module M00970, complete in this genome)
1) L-Proline <=> (S)-1-Pyrroline-5-carboxylate. L-Proline + Quinone <=> (S)-1-Pyrroline-5-carboxylate + Hydroquinone (R01253, EC 1.5.5.2). Catalysed by RHH-type transcriptional regulator, proline utilization regulon repressor / proline dehydrogenase / delta 1-pyrroline-5-carboxylate dehydrogenase: putA (NMD99_02265).
2) (S)-1-Pyrroline-5-carboxylate <=> L-Glutamate 5-semialdehyde. L-Glutamate 5-semialdehyde <=> (S)-1-Pyrroline-5-carboxylate + H2O (R03314). Non-enzymatic.
3) L-Glutamate 5-semialdehyde <=> L-Glutamate. L-Glutamate 5-semialdehyde + NADP+ + H2O <=> L-Glutamate + NADPH + H+ (R13148, EC 1.2.1.88). Catalysed by RHH-type transcriptional regulator, proline utilization regulon repressor / proline dehydrogenase / delta 1-pyrroline-5-carboxylate dehydrogenase: putA.

Citrate cycle (TCA cycle, Krebs cycle) (module M00009, partly present)
1) Acetyl-CoA + Oxaloacetate <=> Citrate. Reaction R00351 (NMD99_03105), as in step 1 of module M00010.
2) Citrate <=> Isocitrate. Reaction R01325 (acnA), as in step 2 of module M00010. Then: Reaction R01900 (acnA), as in step 2 of module M00010. Alternatively: Reaction R01324 (acnA), as in step 2 of module M00010.
3) Isocitrate <=> 2-Oxoglutarate. Reaction R01899 (icd), as in step 3 of module M00010. Then: Reaction R00268 (icd), as in step 3 of module M00010. Alternatively: Reaction R00267 (icd), as in step 3 of module M00010.
4) 2-Oxoglutarate + Enzyme N6-(lipoyl)lysine => [Dihydrolipoyllysine-residue succinyltransferase] S-succinyldihydrolipoyllysine. Reaction R00621 then R03316 or R01700. No gene is listed for this step.
5) [Dihydrolipoyllysine-residue succinyltransferase] S-succinyldihydrolipoyllysine => Succinyl-CoA + Enzyme N6-(dihydrolipoyl)lysine. Succinyl-CoA + Enzyme N6-(dihydrolipoyl)lysine <=> CoA + [Dihydrolipoyllysine-residue succinyltransferase] S-succinyldihydrolipoyllysine (R02570, EC 2.3.1.61). Catalysed by 2-oxoglutarate dehydrogenase E2 component (dihydrolipoamide succinyltransferase): odhB (NMD99_00365).
6) Enzyme N6-(dihydrolipoyl)lysine <=> Enzyme N6-(lipoyl)lysine. Enzyme N6-(dihydrolipoyl)lysine + NAD+ <=> Enzyme N6-(lipoyl)lysine + NADH + H+ (R07618, EC 1.8.1.4). Catalysed by dihydrolipoyl dehydrogenase: lpdA (NMD99_00345), lpdA (NMD99_03030).
7) Succinyl-CoA <=> Succinate. ATP + Succinate + CoA <=> ADP + Orthophosphate + Succinyl-CoA (R00405, EC 6.2.1.5). Catalysed by succinyl-CoA synthetase beta subunit: sucC (NMD99_02940).
8) Succinate <=> Fumarate. Quinone + Succinate <=> Hydroquinone + Fumarate (R02164, EC 1.3.5.1). Catalysed by succinate dehydrogenase iron-sulfur subunit: NMD99_05085; succinate dehydrogenase cytochrome b subunit: sdhC (NMD99_06695); succinate dehydrogenase membrane anchor subunit: sdhD (NMD99_06700).
9) Fumarate <=> (S)-Malate. (S)-Malate <=> Fumarate + H2O (R01082, EC 4.2.1.2). Catalysed by fumarate hydratase, class II: fumC (NMD99_07355).
10) (S)-Malate <=> Oxaloacetate. (S)-Malate + NAD+ <=> Oxaloacetate + NADH + H+ (R00342, EC 1.1.1.37). Catalysed by malate dehydrogenase: mdh (NMD99_06325).

Reductive pentose phosphate cycle (Calvin cycle) (module M00165, partly present)
1) CO2 + D-Ribulose 1,5-bisphosphate <=> 3-Phospho-D-glycerate. Reaction R00024. No gene is listed for this step.
2) 3-Phospho-D-glycerate <=> 3-Phospho-D-glyceroyl phosphate. ATP + 3-Phospho-D-glycerate <=> ADP + 3-Phospho-D-glyceroyl phosphate (R01512, EC 2.7.2.3). Catalysed by phosphoglycerate kinase: NMD99_06630.
3) 3-Phospho-D-glyceroyl phosphate <=> D-Glyceraldehyde 3-phosphate. D-Glyceraldehyde 3-phosphate + Orthophosphate + NAD+ <=> 3-Phospho-D-glyceroyl phosphate + NADH + H+ (R01061, EC 1.2.1.12). Catalysed by glyceraldehyde 3-phosphate dehydrogenase (phosphorylating): NMD99_02585.
4) D-Glyceraldehyde 3-phosphate <=> Glycerone phosphate (R01015, EC 5.3.1.1). Catalysed by triosephosphate isomerase (TIM): NMD99_00595.
5) D-Glyceraldehyde 3-phosphate + Glycerone phosphate <=> D-Fructose 1,6-bisphosphate. D-Fructose 1,6-bisphosphate <=> Glycerone phosphate + D-Glyceraldehyde 3-phosphate (R01068, EC 4.1.2.13). Catalysed by fructose-bisphosphate aldolase, class I: NMD99_06765.
6) D-Fructose 1,6-bisphosphate <=> D-Fructose 6-phosphate. Reaction R00762. No gene is listed for this step.
7) D-Fructose 6-phosphate + D-Glyceraldehyde 3-phosphate <=> D-Erythrose 4-phosphate + D-Xylulose 5-phosphate (R01067, EC 2.2.1.1). Catalysed by transketolase: NMD99_00975.
8) D-Erythrose 4-phosphate + Glycerone phosphate <=> Sedoheptulose 1,7-bisphosphate. Sedoheptulose 1,7-bisphosphate <=> Glycerone phosphate + D-Erythrose 4-phosphate (R01829, EC 4.1.2.13). Catalysed by fructose-bisphosphate aldolase, class I: NMD99_06765.
9) From the product of step 7: D-Erythrose 4-phosphate + D-Fructose 6-phosphate <=> Sedoheptulose 7-phosphate + D-Glyceraldehyde 3-phosphate. Sedoheptulose 7-phosphate + D-Glyceraldehyde 3-phosphate <=> D-Erythrose 4-phosphate + D-Fructose 6-phosphate (R08575, EC 2.2.1.2). Catalysed by transaldolase: fsa (NMD99_00575).
10) From the product of step 8: Sedoheptulose 1,7-bisphosphate <=> Sedoheptulose 7-phosphate. Reaction R01845. No gene is listed for this step.
11) Sedoheptulose 7-phosphate + D-Glyceraldehyde 3-phosphate <=> D-Ribose 5-phosphate + D-Xylulose 5-phosphate (R01641, EC 2.2.1.1). Catalysed by transketolase: NMD99_00975.
12) D-Ribose 5-phosphate <=> D-Ribulose 5-phosphate. Reaction R01056. No gene is listed for this step.
13) From the product of step 11: D-Xylulose 5-phosphate <=> D-Ribulose 5-phosphate. D-Ribulose 5-phosphate <=> D-Xylulose 5-phosphate (R01529, EC 5.1.3.1). Catalysed by ribulose-phosphate 3-epimerase: rpe (NMD99_07420).
14) D-Ribulose 5-phosphate <=> D-Ribulose 1,5-bisphosphate. Reaction R01523. No gene is listed for this step.

Heme biosynthesis, plants and bacteria, glutamate => heme (module M00121, partly present)
1) L-Glutamate <=> L-Glutamyl-tRNA(Glu). tRNA(Glu) + L-Glutamate + ATP <=> L-Glutamyl-tRNA(Glu) + Diphosphate + AMP (R05578, EC 6.1.1.17). Catalysed by glutamyl-tRNA synthetase: gltX (NMD99_03565).
2) L-Glutamyl-tRNA(Glu) <=> (S)-4-Amino-5-oxopentanoate. Reaction R04109. No gene is listed for this step.
3) (S)-4-Amino-5-oxopentanoate <=> 5-Aminolevulinate. Reaction R02272. No gene is listed for this step.
4) 5-Aminolevulinate <=> Porphobilinogen. 2 5-Aminolevulinate <=> Porphobilinogen + 2 H2O (R00036, EC 4.2.1.24). Catalysed by porphobilinogen synthase: hemB (NMD99_03805).
5) Porphobilinogen <=> Hydroxymethylbilane. 4 Porphobilinogen + H2O <=> Hydroxymethylbilane + 4 Ammonia (R00084, EC 2.5.1.61). Catalysed by hydroxymethylbilane synthase: hemC (NMD99_00630).
6) Hydroxymethylbilane <=> Uroporphyrinogen III. Hydroxymethylbilane <=> Uroporphyrinogen III + H2O (R03165, EC 4.2.1.75). Catalysed by uroporphyrinogen-III synthase: NMD99_03070.
7) Uroporphyrinogen III <=> Coproporphyrinogen III. Uroporphyrinogen III <=> Coproporphyrinogen III + 4 CO2 (R03197, EC 4.1.1.37). Catalysed by uroporphyrinogen decarboxylase: hemE (NMD99_04365).
8) Coproporphyrinogen III <=> Protoporphyrinogen IX. Coproporphyrinogen III + Oxygen <=> Protoporphyrinogen IX + 2 CO2 + 2 H2O (R03220, EC 1.3.3.3). Catalysed by coproporphyrinogen III oxidase: hemF (NMD99_02965).
9) Protoporphyrinogen IX <=> Protoporphyrin. Protoporphyrinogen IX + 3 Acceptor <=> Protoporphyrin + 3 Reduced acceptor (R12605, EC 1.3.99.-). Catalysed by protoporphyrinogen IX oxidase: hemJ (NMD99_06965).
10) Protoporphyrin <=> Heme. Protoporphyrin + Fe2+ <=> Heme + 2 H+ (R00310, EC 4.98.1.1). Catalysed by protoporphyrin/coproporphyrin ferrochelatase: hemH (NMD99_04915).

Tetrahydrofolate biosynthesis, mediated by ribA and trpF, GTP => THF (module M00840, partly present)
1) GTP <=> 2,5-Diamino-6-(5-phospho-D-ribosylamino)pyrimidin-4(3H)-one. GTP + 4 H2O <=> Formate + 2,5-Diamino-6-(5-phospho-D-ribosylamino)pyrimidin-4(3H)-one + 2 Orthophosphate (R00425, EC 3.5.4.25). Catalysed by GTP cyclohydrolase II: NMD99_03190.
2) 2,5-Diamino-6-(5-phospho-D-ribosylamino)pyrimidin-4(3H)-one <=> Dihydroneopterin phosphate. Reaction R11072. No gene is listed for this step.
3) Dihydroneopterin phosphate <=> 7,8-Dihydroneopterin. Reaction R04621. No gene is listed for this step.
4) 7,8-Dihydroneopterin <=> 6-(Hydroxymethyl)-7,8-dihydropterin. 7,8-Dihydroneopterin <=> Glycolaldehyde + 6-(Hydroxymethyl)-7,8-dihydropterin (R03504, EC 4.1.2.25). Catalysed by 7,8-dihydroneopterin aldolase/epimerase/oxygenase: NMD99_07530.
5) 6-(Hydroxymethyl)-7,8-dihydropterin <=> 6-Hydroxymethyl-7,8-dihydropterin diphosphate. ATP + 6-(Hydroxymethyl)-7,8-dihydropterin <=> AMP + 6-Hydroxymethyl-7,8-dihydropterin diphosphate (R03503, EC 2.7.6.3). Catalysed by 2-amino-4-hydroxy-6-hydroxymethyldihydropteridine diphosphokinase / dihydropteroate synthase: folP (NMD99_07535).
6) From the product of step 4: 6-(Hydroxymethyl)-7,8-dihydropterin <=> Dihydropteroate. 6-(Hydroxymethyl)-7,8-dihydropterin + 4-Aminobenzoate <=> Dihydropteroate + H2O (R03066, EC 2.5.1.15). Catalysed by 2-amino-4-hydroxy-6-hydroxymethyldihydropteridine diphosphokinase / dihydropteroate synthase: folP.
7) From the product of step 5: 6-Hydroxymethyl-7,8-dihydropterin diphosphate <=> Dihydropteroate. 6-Hydroxymethyl-7,8-dihydropterin diphosphate + 4-Aminobenzoate <=> Diphosphate + Dihydropteroate (R03067, EC 2.5.1.15). Catalysed by 2-amino-4-hydroxy-6-hydroxymethyldihydropteridine diphosphokinase / dihydropteroate synthase: folP.
8) Dihydropteroate <=> Dihydrofolate. ATP + Dihydropteroate + L-Glutamate <=> ADP + Orthophosphate + Dihydrofolate (R02237, EC 6.3.2.12, 6.3.2.17). Catalysed by dihydrofolate synthase / folylpolyglutamate synthase: NMD99_04940.
9) Dihydrofolate <=> Tetrahydrofolate. Tetrahydrofolate + NAD+ <=> Dihydrofolate + NADH + H+ (R00936, EC 1.5.1.3). Catalysed by dihydrofolate reductase: NMD99_07540. Alternatively: Tetrahydrofolate + NADP+ <=> Dihydrofolate + NADPH + H+ (R00939, EC 1.5.1.3). Catalysed by dihydrofolate reductase: NMD99_07540.

Lysine biosynthesis, succinyl-DAP pathway, aspartate => lysine (module M00016, partly present)
1) L-Aspartate <=> 4-Phospho-L-aspartate. ATP + L-Aspartate <=> ADP + 4-Phospho-L-aspartate (R00480, EC 2.7.2.4). Catalysed by aspartate kinase: NMD99_00500.
2) 4-Phospho-L-aspartate <=> L-Aspartate 4-semialdehyde. L-Aspartate 4-semialdehyde + Orthophosphate + NADP+ <=> 4-Phospho-L-aspartate + NADPH + H+ (R02291, EC 1.2.1.11). Catalysed by aspartate-semialdehyde dehydrogenase: NMD99_03275.
3) L-Aspartate 4-semialdehyde <=> (2S,4S)-4-Hydroxy-2,3,4,5-tetrahydrodipicolinate. L-Aspartate 4-semialdehyde + Pyruvate <=> (2S,4S)-4-Hydroxy-2,3,4,5-tetrahydrodipicolinate + H2O (R10147, EC 4.3.3.7). Catalysed by 4-hydroxy-tetrahydrodipicolinate synthase: dapA (NMD99_03595).
4) (2S,4S)-4-Hydroxy-2,3,4,5-tetrahydrodipicolinate <=> 2,3,4,5-Tetrahydrodipicolinate. Reaction R04198 or R04199. No gene is listed for this step.
5) 2,3,4,5-Tetrahydrodipicolinate <=> N-Succinyl-2-L-amino-6-oxoheptanedioate. Succinyl-CoA + 2,3,4,5-Tetrahydrodipicolinate + H2O <=> CoA + N-Succinyl-2-L-amino-6-oxoheptanedioate (R04365, EC 2.3.1.117). Catalysed by 2,3,4,5-tetrahydropyridine-2,6-dicarboxylate N-succinyltransferase: dapD (NMD99_07430).
6) N-Succinyl-2-L-amino-6-oxoheptanedioate <=> N-Succinyl-LL-2,6-diaminoheptanedioate. N-Succinyl-LL-2,6-diaminoheptanedioate + 2-Oxoglutarate <=> N-Succinyl-2-L-amino-6-oxoheptanedioate + L-Glutamate (R04475, EC 2.6.1.17). Catalysed by acetylornithine/N-succinyldiaminopimelate aminotransferase: NMD99_01970, NMD99_03885.
7) N-Succinyl-LL-2,6-diaminoheptanedioate <=> LL-2,6-Diaminoheptanedioate. N-Succinyl-LL-2,6-diaminoheptanedioate + H2O <=> Succinate + LL-2,6-Diaminoheptanedioate (R02734, EC 3.5.1.18). Catalysed by succinyl-diaminopimelate desuccinylase: dapE (NMD99_02235).
8) LL-2,6-Diaminoheptanedioate <=> meso-2,6-Diaminoheptanedioate (R02735, EC 5.1.1.7). Catalysed by diaminopimelate epimerase: dapF (NMD99_04605).
9) meso-2,6-Diaminoheptanedioate <=> L-Lysine. Reaction R00451. No gene is listed for this step.

C5 isoprenoid biosynthesis, non-mevalonate pathway (module M00096, partly present)
1) D-Glyceraldehyde 3-phosphate + Pyruvate <=> 1-Deoxy-D-xylulose 5-phosphate. Reaction R05636. No gene is listed for this step.
2) 1-Deoxy-D-xylulose 5-phosphate <=> 2-C-Methyl-D-erythritol 4-phosphate. 2-C-Methyl-D-erythritol 4-phosphate + NADP+ <=> 1-Deoxy-D-xylulose 5-phosphate + NADPH + H+ (R05688, EC 1.1.1.267). Catalysed by 1-deoxy-D-xylulose-5-phosphate reductoisomerase: dxr (NMD99_06160).
